TCA cycle V (2-oxoglutarate:ferredoxin oxidoreductase) in Phocaeicola plebeius DSM 17135
Subsystem of Generated by homology with MetaCyc database (JunGeng/Microbiota-D3), a genome-scale metabolic model of Phocaeicola plebeius DSM 17135. It holds 5 reactions and 7 genes.

1. fumarase;fumarate hydratase;fumarase C;fumarase A;fumarase B (FUMHYDR-RXN), EC 4.2.1.2
   (S)-malate <=> fumarate + H2O  (system)
   Genes: BACPLE_RS00395 [WP_007557817.1]
   Rhea 12463; KEGG R01082

2. citrate synthase (CITSYN-RXN), EC 2.3.3.16, 2.3.3.1
   acetyl-CoA + oxaloacetate + H2O => citrate + CoA + H+  (system)
   Genes: BACPLE_RS09395 [WP_007561217.1]
   Rhea 16846; KEGG R00351

3. citrate hydro-lyase;citrate dehydratase;citrate hydro-lyase (cis-aconitate-forming);aconitase;aconitate hydratase;Cytoplasmic aconitate hydratase (ACONITATEDEHYDR-RXN)
   citrate <=> cis-aconitate + H2O  (system)
   Genes: BACPLE_RS09385 [WP_007561213.1]
   Rhea 10231; KEGG R01325

4. D-threo-isocitrate hydro-lyase (cis-aconitate-forming);aconitate hydratase;aconitase (ACONITATEHYDR-RXN)
   cis-aconitate + H2O <=> D-threo-isocitrate  (system)
   Genes: BACPLE_RS09385 [WP_007561213.1]
   Rhea 22147; KEGG R01900

5. 2-oxoglutarate synthase;2-oxoglutarate:acceptor oxidoreductase;2-oxoglutarate:ferredoxin oxidoreductase (2-OXOGLUTARATE-SYNTHASE-RXN), EC 1.2.7.3
   2-oxoglutarate + CoA + 2 Oxidized-ferredoxins <=> CO2 + H+ + 2 Reduced-ferredoxins + succinyl-CoA  (system)
   Genes: BACPLE_RS07925 [WP_007560636.1] or BACPLE_RS07930 [WP_007560639.1] or BACPLE_RS11030 [WP_007561863.1] or BACPLE_RS11035 [WP_040313010.1]
   Rhea 17300; KEGG R01197

Genes: BACPLE_RS00395, BACPLE_RS09395, BACPLE_RS09385, BACPLE_RS07925, BACPLE_RS07930, BACPLE_RS11030, BACPLE_RS11035